4 hydroxyphenylacetate catabolism in Blautia obeum ATCC 29174
Subsystem of EMBL GEMs Blautia obeum ATCC 29174, a genome-scale metabolic model of Blautia obeum ATCC 29174. It holds 6 reactions and 1 gene.
The model file names no subsystems; reactions are grouped by the subsystem or pathway that their identifiers have in BiGG, VMH, KEGG or MetaCyc, so a group may be only a fragment of its pathway.

1. 4 hydroxyphenylacetate 3 monooxygenase FADH2, EC 1.14.14.9
   FADH2 + O2 + 4-Hydroxyphenylacetate => FAD + H2O + 3-4-Dihydroxyphenylacetate  (cytosol)

2. 3 4 dihydroxyphenylacetate 2 3 dioxygenase, EC 1.13.11.15
   O2 + 3-4-Dihydroxyphenylacetate => H+ + 2-Hydroxy-5-carboxymethylmuconate-Semialdehyde  (cytosol)

3. 4 carboxy 2 hydroxymuconate 6 semialdehyde dehydrogenase, EC 1.2.1.60
   H2O + NAD+ + 2-Hydroxy-5-carboxymethylmuconate-Semialdehyde => 2 H+ + NADH + 5-Carboxymethyl-2-hydroxymuconate  (cytosol)
   Genes: NQ503_RS13530 [WP_044926287_1]

4. 5 carboxy 2 oxohept 3 enedioate decarboxylation
   H+ + 5-Carboxy-2-oxohept-3-enedioate => CO2 + 2-Hydroxyhepta-2-4-dienedioate  (cytosol)

5. 2hh24dd hydratase
   H2O + 2-Hydroxyhepta-2-4-dienedioate => 4-Hydroxy-2-ketopimelate  (cytosol)

6. 4h2kpi Lyase, EC 4.1.2.52
   4-Hydroxy-2-ketopimelate => Pyruvate + Succinic semialdehyde  (cytosol)